A KEGG organism pathway
Organism: Enterobacter ludwigii EN-119 (Prokaryotes > Bacteria > Enterobacteria > Enterobacter) (part 1 of 3)
Genes are placed on KEGG's reference pathway by orthology. The organism may not use every step.

## Reaction sequence 1
Step 1: L-Glutamate <=> L-Glutamyl-tRNA(Glu). tRNA(Glu) + L-Glutamate + ATP <=> L-Glutamyl-tRNA(Glu) + Diphosphate + AMP (R05578, EC 6.1.1.17). Catalysed by glutamyl-tRNA synthetase: BH714_12325.
Step 2: L-Glutamyl-tRNA(Glu) <=> (S)-4-Amino-5-oxopentanoate. L-Glutamyl-tRNA(Glu) + NADPH + H+ <=> (S)-4-Amino-5-oxopentanoate + tRNA(Glu) + NADP+ (R04109, EC 1.2.1.70). Catalysed by glutamyl-tRNA reductase: BH714_09015.
Step 3: (S)-4-Amino-5-oxopentanoate <=> 5-Aminolevulinate. 5-Aminolevulinate <=> (S)-4-Amino-5-oxopentanoate (R02272, EC 5.4.3.8). Catalysed by glutamate-1-semialdehyde 2,1-aminomutase: BH714_18660.
Step 4: 5-Aminolevulinate <=> Porphobilinogen. 2 5-Aminolevulinate <=> Porphobilinogen + 2 H2O (R00036, EC 4.2.1.24). Catalysed by porphobilinogen synthase: BH714_00510.
Step 5: Porphobilinogen <=> Hydroxymethylbilane. 4 Porphobilinogen + H2O <=> Hydroxymethylbilane + 4 Ammonia (R00084, EC 2.5.1.61). Catalysed by hydroxymethylbilane synthase: BH714_23125.
Step 6: Hydroxymethylbilane <=> Uroporphyrinogen III. Hydroxymethylbilane <=> Uroporphyrinogen III + H2O (R03165, EC 4.2.1.75). Catalysed by uroporphyrinogen-III synthase: BH714_23120.
Step 7: Uroporphyrinogen III <=> Coproporphyrinogen III. Uroporphyrinogen III <=> Coproporphyrinogen III + 4 CO2 (R03197, EC 4.1.1.37). Catalysed by uroporphyrinogen decarboxylase: BH714_16290.
Step 8: Coproporphyrinogen III <=> Protoporphyrinogen IX. Coproporphyrinogen III + Oxygen <=> Protoporphyrinogen IX + 2 CO2 + 2 H2O (R03220, EC 1.3.3.3). Catalysed by coproporphyrinogen III oxidase: BH714_12480. Alternatively: Coproporphyrinogen III + 2 S-Adenosyl-L-methionine <=> Protoporphyrinogen IX + 2 CO2 + 2 L-Methionine + 2 5'-Deoxyadenosine (R06895, EC 1.3.98.3). Catalysed by oxygen-independent coproporphyrinogen III oxidase: BH714_14920.
Step 9: Protoporphyrinogen IX <=> Protoporphyrin. Protoporphyrinogen IX + 3 Quinone <=> Protoporphyrin + 3 Hydroquinone (R09489, EC 1.3.5.3). Catalysed by menaquinone-dependent protoporphyrinogen oxidase: hemG (BH714_23320).
Step 10: Protoporphyrin <=> Heme. Protoporphyrin + Fe2+ <=> Heme + 2 H+ (R00310, EC 4.98.1.1). Catalysed by protoporphyrin/coproporphyrin ferrochelatase: BH714_01100.

## Reaction sequence 2
Step 1: Pyruvate <=> (S)-2-Acetolactate. (S)-2-Acetolactate + CO2 <=> 2 Pyruvate (R00226, EC 2.2.1.6). Catalysed by acetolactate synthase I/II/III large subunit: BH714_01860, BH714_15355, BH714_18310, BH714_21150, BH714_22965; acetolactate synthase I/III small subunit: BH714_15360, BH714_18315; acetolactate synthase II small subunit: BH714_22970.
Step 2: (S)-2-Acetolactate <=> 3-Hydroxy-3-methyl-2-oxobutanoic acid (R05071, EC 1.1.1.86). Catalysed by ketol-acid reductoisomerase: BH714_22995.
Step 3: 3-Hydroxy-3-methyl-2-oxobutanoic acid <=> (R)-2,3-Dihydroxy-3-methylbutanoate. (R)-2,3-Dihydroxy-3-methylbutanoate + NADP+ <=> 3-Hydroxy-3-methyl-2-oxobutanoic acid + NADPH + H+ (R04440, EC 1.1.1.86). Catalysed by ketol-acid reductoisomerase: BH714_22995.
Alternative to steps 2-3: (S)-2-Acetolactate => (R)-2,3-Dihydroxy-3-methylbutanoate. (R)-2,3-Dihydroxy-3-methylbutanoate + NADP+ <=> (S)-2-Acetolactate + NADPH + H+ (R04439, EC 1.1.1.86). Catalysed by ketol-acid reductoisomerase: BH714_22995.
Step 4: (R)-2,3-Dihydroxy-3-methylbutanoate <=> 3-Methyl-2-oxobutanoic acid. (R)-2,3-Dihydroxy-3-methylbutanoate <=> 3-Methyl-2-oxobutanoic acid + H2O (R04441, EC 4.2.1.9). Catalysed by dihydroxy-acid dehydratase: BH714_22980.
Step 5: 3-Methyl-2-oxobutanoic acid <=> L-Valine. L-Valine + 2-Oxoglutarate <=> 3-Methyl-2-oxobutanoic acid + L-Glutamate (R01214, EC 2.6.1.42). Catalysed by branched-chain amino acid aminotransferase: BH714_22975.
Step 6: New starting compound: 2-Oxobutanoate <=> (S)-2-Aceto-2-hydroxybutanoate. Pyruvate + 2-Oxobutanoate <=> (S)-2-Aceto-2-hydroxybutanoate + CO2 (R08648, EC 2.2.1.6). Catalysed by acetolactate synthase I/II/III large subunit: BH714_01860, BH714_15355, BH714_18310, BH714_21150, BH714_22965; acetolactate synthase I/III small subunit: BH714_15360, BH714_18315; acetolactate synthase II small subunit: BH714_22970.
Step 7: (S)-2-Aceto-2-hydroxybutanoate <=> (R)-3-Hydroxy-3-methyl-2-oxopentanoate (R05069, EC 1.1.1.86). Catalysed by ketol-acid reductoisomerase: BH714_22995.
Step 8: (R)-3-Hydroxy-3-methyl-2-oxopentanoate <=> (R)-2,3-Dihydroxy-3-methylpentanoate. (R)-2,3-Dihydroxy-3-methylpentanoate + NADP+ <=> (R)-3-Hydroxy-3-methyl-2-oxopentanoate + NADPH + H+ (R05068, EC 1.1.1.86). Catalysed by ketol-acid reductoisomerase: BH714_22995.
Step 9: (R)-2,3-Dihydroxy-3-methylpentanoate <=> (S)-3-Methyl-2-oxopentanoic acid. (R)-2,3-Dihydroxy-3-methylpentanoate <=> (S)-3-Methyl-2-oxopentanoic acid + H2O (R05070, EC 4.2.1.9). Catalysed by dihydroxy-acid dehydratase: BH714_22980.
Step 10: (S)-3-Methyl-2-oxopentanoic acid <=> L-Isoleucine. L-Isoleucine + 2-Oxoglutarate <=> (S)-3-Methyl-2-oxopentanoic acid + L-Glutamate (R02199, EC 2.6.1.42). Catalysed by branched-chain amino acid aminotransferase: BH714_22975.

## Reaction sequence 3
Step 1: 5-Phospho-alpha-D-ribose 1-diphosphate <=> 1-(5-Phospho-D-ribosyl)-ATP. 1-(5-Phospho-D-ribosyl)-ATP + Diphosphate <=> ATP + 5-Phospho-alpha-D-ribose 1-diphosphate (R01071, EC 2.4.2.17). Catalysed by ATP phosphoribosyltransferase: BH714_10785.
Step 2: 1-(5-Phospho-D-ribosyl)-ATP <=> Phosphoribosyl-AMP. 1-(5-Phospho-D-ribosyl)-ATP + H2O <=> Phosphoribosyl-AMP + Diphosphate (R04035, EC 3.6.1.31). Catalysed by phosphoribosyl-AMP cyclohydrolase / phosphoribosyl-ATP pyrophosphohydrolase: BH714_10820.
Step 3: Phosphoribosyl-AMP <=> 5-(5-Phospho-D-ribosylaminoformimino)-1-(5-phosphoribosyl)-imidazole-4-carboxamide. Phosphoribosyl-AMP + H2O <=> 5-(5-Phospho-D-ribosylaminoformimino)-1-(5-phosphoribosyl)-imidazole-4-carboxamide (R04037, EC 3.5.4.19). Catalysed by phosphoribosyl-AMP cyclohydrolase / phosphoribosyl-ATP pyrophosphohydrolase: BH714_10820.
Step 4: 5-(5-Phospho-D-ribosylaminoformimino)-1-(5-phosphoribosyl)-imidazole-4-carboxamide <=> N-(5'-Phospho-D-1'-ribulosylformimino)-5-amino-1-(5''-phospho-D-ribosyl)-4-imidazolecarboxamide (R04640, EC 5.3.1.16). Catalysed by phosphoribosylformimino-5-aminoimidazole carboxamide ribotide isomerase: BH714_10810.
Step 5: N-(5'-Phospho-D-1'-ribulosylformimino)-5-amino-1-(5''-phospho-D-ribosyl)-4-imidazolecarboxamide <=> D-erythro-1-(Imidazol-4-yl)glycerol 3-phosphate. N-(5'-Phospho-D-1'-ribulosylformimino)-5-amino-1-(5''-phospho-D-ribosyl)-4-imidazolecarboxamide + L-Glutamine <=> D-erythro-1-(Imidazol-4-yl)glycerol 3-phosphate + 1-(5'-Phosphoribosyl)-5-amino-4-imidazolecarboxamide + L-Glutamate (R04558, EC 4.3.2.10). Catalysed by imidazole glycerol-phosphate synthase subunit HisF: BH714_10815; imidazole glycerol-phosphate synthase subunit HisH: BH714_10805.
Step 6: D-erythro-1-(Imidazol-4-yl)glycerol 3-phosphate <=> 3-(Imidazol-4-yl)-2-oxopropyl phosphate. D-erythro-1-(Imidazol-4-yl)glycerol 3-phosphate <=> 3-(Imidazol-4-yl)-2-oxopropyl phosphate + H2O (R03457, EC 4.2.1.19). Catalysed by imidazoleglycerol-phosphate dehydratase / histidinol-phosphatase: BH714_10800.
Step 7: 3-(Imidazol-4-yl)-2-oxopropyl phosphate <=> L-Histidinol phosphate. L-Histidinol phosphate + 2-Oxoglutarate <=> 3-(Imidazol-4-yl)-2-oxopropyl phosphate + L-Glutamate (R03243, EC 2.6.1.9). Catalysed by histidinol-phosphate aminotransferase: BH714_10795.
Step 8: L-Histidinol phosphate <=> L-Histidinol. L-Histidinol phosphate + H2O <=> L-Histidinol + Orthophosphate (R03013, EC 3.1.3.15). Catalysed by imidazoleglycerol-phosphate dehydratase / histidinol-phosphatase: BH714_10800.
Step 9: L-Histidinol <=> L-Histidinal. L-Histidinol + NAD+ <=> L-Histidinal + NADH + H+ (R03012, EC 1.1.1.23). Catalysed by histidinol dehydrogenase: BH714_10790.
Step 10: L-Histidinal <=> L-Histidine. L-Histidinal + H2O + NAD+ <=> L-Histidine + NADH + H+ (R01163, EC 1.1.1.23). Catalysed by histidinol dehydrogenase: BH714_10790.

## Reaction sequence 4
Step 1: GTP <=> 2,5-Diamino-6-(5-phospho-D-ribosylamino)pyrimidin-4(3H)-one. GTP + 4 H2O <=> Formate + 2,5-Diamino-6-(5-phospho-D-ribosylamino)pyrimidin-4(3H)-one + 2 Orthophosphate (R00425, EC 3.5.4.25). Catalysed by GTP cyclohydrolase II: BH714_08345.
Step 2: 2,5-Diamino-6-(5-phospho-D-ribosylamino)pyrimidin-4(3H)-one <=> 5-Amino-6-(5'-phosphoribosylamino)uracil. 2,5-Diamino-6-(5-phospho-D-ribosylamino)pyrimidin-4(3H)-one + H2O <=> 5-Amino-6-(5'-phosphoribosylamino)uracil + Ammonia (R03459, EC 3.5.4.26). Catalysed by diaminohydroxyphosphoribosylaminopyrimidine deaminase / 5-amino-6-(5-phosphoribosylamino)uracil reductase: BH714_00740.
Step 3: 5-Amino-6-(5'-phosphoribosylamino)uracil <=> 5-Amino-6-(5'-phospho-D-ribitylamino)uracil. 5-Amino-6-(5'-phospho-D-ribitylamino)uracil + NADP+ <=> 5-Amino-6-(5'-phosphoribosylamino)uracil + NADPH + H+ (R03458, EC 1.1.1.193). Catalysed by diaminohydroxyphosphoribosylaminopyrimidine deaminase / 5-amino-6-(5-phosphoribosylamino)uracil reductase: BH714_00740.
Step 4: 5-Amino-6-(5'-phospho-D-ribitylamino)uracil <=> 5-Amino-6-(1-D-ribitylamino)uracil. 5-Amino-6-(5'-phospho-D-ribitylamino)uracil + H2O <=> 5-Amino-6-(1-D-ribitylamino)uracil + Orthophosphate (R07280, EC 3.1.3.104). Catalysed by FMN hydrolase / 5-amino-6-(5-phospho-D-ribitylamino)uracil phosphatase: BH714_03130; FMN hydrolase / 5-amino-6-(5-phospho-D-ribitylamino)uracil phosphatase: BH714_23160.
Step 5: New starting compound: D-Ribulose 5-phosphate <=> L-3,4-Dihydroxybutan-2-one 4-phosphate. D-Ribulose 5-phosphate <=> L-3,4-Dihydroxybutan-2-one 4-phosphate + Formate (R07281, EC 4.1.99.12). Catalysed by 3,4-dihydroxy 2-butanone 4-phosphate synthase: BH714_20625.
Step 6: 5-Amino-6-(1-D-ribitylamino)uracil + L-3,4-Dihydroxybutan-2-one 4-phosphate <=> 6,7-Dimethyl-8-(D-ribityl)lumazine. 5-Amino-6-(1-D-ribitylamino)uracil + L-3,4-Dihydroxybutan-2-one 4-phosphate <=> 6,7-Dimethyl-8-(D-ribityl)lumazine + 2 H2O + Orthophosphate (R04457, EC 2.5.1.78). Catalysed by 6,7-dimethyl-8-ribityllumazine synthase: BH714_00745.
Step 7: 6,7-Dimethyl-8-(D-ribityl)lumazine <=> Riboflavin. 2 6,7-Dimethyl-8-(D-ribityl)lumazine <=> Riboflavin + 5-Amino-6-(1-D-ribitylamino)uracil (R00066, EC 2.5.1.9). Catalysed by riboflavin synthase: BH714_05780.
Step 8: Riboflavin <=> FMN. ATP + Riboflavin <=> ADP + FMN (R00549, EC 2.7.1.26). Catalysed by riboflavin kinase / FMN adenylyltransferase: BH714_18080.
Step 9: FMN <=> FAD. ATP + FMN <=> Diphosphate + FAD (R00161, EC 2.7.7.2). Catalysed by riboflavin kinase / FMN adenylyltransferase: BH714_18080.

## Reaction sequence 5
Step 1: Chorismate <=> Isochorismate (R01717, EC 5.4.4.2). Catalysed by isochorismate synthase: BH714_01955; menaquinone-specific isochorismate synthase: BH714_11765.
Step 2: Isochorismate <=> 2-Succinyl-5-enolpyruvyl-6-hydroxy-3-cyclohexene-1-carboxylate. Isochorismate + 2-Oxoglutarate <=> 2-Succinyl-5-enolpyruvyl-6-hydroxy-3-cyclohexene-1-carboxylate + CO2 (R08165, EC 2.2.1.9). Catalysed by 2-succinyl-5-enolpyruvyl-6-hydroxy-3-cyclohexene-1-carboxylate synthase: BH714_11760.
Step 3: 2-Succinyl-5-enolpyruvyl-6-hydroxy-3-cyclohexene-1-carboxylate <=> (1R,6R)-6-Hydroxy-2-succinylcyclohexa-2,4-diene-1-carboxylate. 2-Succinyl-5-enolpyruvyl-6-hydroxy-3-cyclohexene-1-carboxylate <=> (1R,6R)-6-Hydroxy-2-succinylcyclohexa-2,4-diene-1-carboxylate + Pyruvate (R08166, EC 4.2.99.20). Catalysed by 2-succinyl-6-hydroxy-2,4-cyclohexadiene-1-carboxylate synthase: BH714_11755.
Step 4: (1R,6R)-6-Hydroxy-2-succinylcyclohexa-2,4-diene-1-carboxylate <=> 2-Succinylbenzoate. 2-Succinylbenzoate + H2O <=> (1R,6R)-6-Hydroxy-2-succinylcyclohexa-2,4-diene-1-carboxylate (R04031, EC 4.2.1.113). Catalysed by o-succinylbenzoate synthase: BH714_11745.
Step 5: 2-Succinylbenzoate <=> 2-Succinylbenzoyl-CoA. ATP + 2-Succinylbenzoate + CoA <=> AMP + Diphosphate + 2-Succinylbenzoyl-CoA (R04030, EC 6.2.1.26). Catalysed by o-succinylbenzoate---CoA ligase: BH714_11740.
Step 6: 2-Succinylbenzoyl-CoA <=> 1,4-Dihydroxy-2-naphthoyl-CoA. 2-Succinylbenzoyl-CoA <=> 1,4-Dihydroxy-2-naphthoyl-CoA + H2O (R07263, EC 4.1.3.36). Catalysed by naphthoate synthase: BH714_11750.
Step 7: 1,4-Dihydroxy-2-naphthoyl-CoA <=> 1,4-Dihydroxy-2-naphthoate. 1,4-Dihydroxy-2-naphthoyl-CoA + H2O <=> 1,4-Dihydroxy-2-naphthoate + CoA (R07262, EC 3.1.2.28). Catalysed by 1,4-dihydroxy-2-naphthoyl-CoA hydrolase: BH714_05545.
Step 8: 1,4-Dihydroxy-2-naphthoate + all-trans-Polyprenyl diphosphate <=> Demethylmenaquinol. all-trans-Polyprenyl diphosphate + 1,4-Dihydroxy-2-naphthoate <=> Demethylmenaquinol + Diphosphate + CO2 (R10757, EC 2.5.1.74). Catalysed by 1,4-dihydroxy-2-naphthoate polyprenyltransferase: BH714_14620.
Step 9: Demethylmenaquinol <=> Menaquinol. Demethylmenaquinol + S-Adenosyl-L-methionine <=> Menaquinol + S-Adenosyl-L-homocysteine (R09736, EC 2.1.1.163). Catalysed by demethylmenaquinone methyltransferase / 2-methoxy-6-polyprenyl-1,4-benzoquinol methylase: BH714_23245.

## Reaction sequence 6
Step 1: Chorismate <=> 4-Hydroxybenzoate. 4-Hydroxybenzoate + Pyruvate <=> Chorismate (R01302, EC 4.1.3.40). Catalysed by chorismate lyase: BH714_19035.
Step 2: 4-Hydroxybenzoate + all-trans-Polyprenyl diphosphate <=> 4-Hydroxy-3-polyprenylbenzoate. all-trans-Polyprenyl diphosphate + 4-Hydroxybenzoate <=> 4-Hydroxy-3-polyprenylbenzoate + Diphosphate (R05000, EC 2.5.1.39). Catalysed by 4-hydroxybenzoate polyprenyltransferase: BH714_19040.
Step 3: 4-Hydroxy-3-polyprenylbenzoate <=> 2-Polyprenylphenol. 2-Polyprenylphenol + CO2 <=> 4-Hydroxy-3-polyprenylbenzoate (R04985, EC 4.1.1.98). Catalysed by 4-hydroxy-3-polyprenylbenzoate decarboxylase: BH714_23285; flavin prenyltransferase: BH714_11990, BH714_21975.
Step 4: 2-Polyprenylphenol <=> 2-Polyprenyl-6-hydroxyphenol. 2-Polyprenylphenol + NADPH + H+ + Oxygen <=> 2-Polyprenyl-6-hydroxyphenol + NADP+ + H2O (R08768, EC 1.14.13.240). Catalysed by 2-polyprenylphenol 6-hydroxylase: BH714_21245.
Step 5: 2-Polyprenyl-6-hydroxyphenol <=> 2-Polyprenyl-6-methoxyphenol. 2-Polyprenyl-6-hydroxyphenol + S-Adenosyl-L-methionine <=> 2-Polyprenyl-6-methoxyphenol + S-Adenosyl-L-homocysteine (R08769, EC 2.1.1.222). Catalysed by 2-polyprenyl-6-hydroxyphenyl methylase / 3-demethylubiquinone-9 3-methyltransferase: BH714_11660.
Step 6: 2-Polyprenyl-6-methoxyphenol <=> 2-Methoxy-6-all-trans-polyprenyl-1,4-benzoquinol. 2-Polyprenyl-6-methoxyphenol + Oxygen <=> 2-Methoxy-6-all-trans-polyprenyl-1,4-benzoquinol + H2O (R12658, EC 1.14.13.-). Catalysed by 2-octaprenyl-6-methoxyphenol hydroxylase: BH714_21240.
Step 7: 2-Methoxy-6-all-trans-polyprenyl-1,4-benzoquinol <=> 5-Methoxy-2-methyl-3-(all-trans-polyprenyl)benzene-1,4-diol. S-Adenosyl-L-methionine + 2-Methoxy-6-all-trans-polyprenyl-1,4-benzoquinol <=> S-Adenosyl-L-homocysteine + 5-Methoxy-2-methyl-3-(all-trans-polyprenyl)benzene-1,4-diol (R09737, EC 2.1.1.201). Catalysed by demethylmenaquinone methyltransferase / 2-methoxy-6-polyprenyl-1,4-benzoquinol methylase: BH714_23245.
Step 8: 5-Methoxy-2-methyl-3-(all-trans-polyprenyl)benzene-1,4-diol <=> 3-Demethylubiquinol. 5-Methoxy-2-methyl-3-(all-trans-polyprenyl)benzene-1,4-diol + Reduced acceptor + Oxygen <=> 3-Demethylubiquinol + Acceptor + H2O (R12067, EC 1.14.99.60). Catalysed by 3-demethoxyubiquinol 3-hydroxylase: ubiF (BH714_02275).
Step 9: 3-Demethylubiquinol <=> Ubiquinol. S-Adenosyl-L-methionine + 3-Demethylubiquinol <=> S-Adenosyl-L-homocysteine + Ubiquinol (R12657, EC 2.1.1.64). Catalysed by 2-polyprenyl-6-hydroxyphenyl methylase / 3-demethylubiquinone-9 3-methyltransferase: BH714_11660.

## Reaction sequence 7
Step 1: D-Glyceraldehyde 3-phosphate + Pyruvate <=> 1-Deoxy-D-xylulose 5-phosphate. Pyruvate + D-Glyceraldehyde 3-phosphate <=> 1-Deoxy-D-xylulose 5-phosphate + CO2 (R05636, EC 2.2.1.7). Catalysed by 1-deoxy-D-xylulose-5-phosphate synthase: BH714_00765.
Step 2: 1-Deoxy-D-xylulose 5-phosphate <=> 2-C-Methyl-D-erythritol 4-phosphate. 2-C-Methyl-D-erythritol 4-phosphate + NADP+ <=> 1-Deoxy-D-xylulose 5-phosphate + NADPH + H+ (R05688, EC 1.1.1.267). Catalysed by 1-deoxy-D-xylulose-5-phosphate reductoisomerase: BH714_18745.
Step 3: 2-C-Methyl-D-erythritol 4-phosphate <=> 4-(Cytidine 5'-diphospho)-2-C-methyl-D-erythritol. 2-C-Methyl-D-erythritol 4-phosphate + CTP <=> 4-(Cytidine 5'-diphospho)-2-C-methyl-D-erythritol + Diphosphate (R05633, EC 2.7.7.60). Catalysed by 2-C-methyl-D-erythritol 4-phosphate cytidylyltransferase: BH714_21920.
Step 4: 4-(Cytidine 5'-diphospho)-2-C-methyl-D-erythritol <=> 2-Phospho-4-(cytidine 5'-diphospho)-2-C-methyl-D-erythritol. 4-(Cytidine 5'-diphospho)-2-C-methyl-D-erythritol + ATP <=> 2-Phospho-4-(cytidine 5'-diphospho)-2-C-methyl-D-erythritol + ADP (R05634, EC 2.7.1.148). Catalysed by 4-diphosphocytidyl-2-C-methyl-D-erythritol kinase: BH714_09025.
Step 5: 2-Phospho-4-(cytidine 5'-diphospho)-2-C-methyl-D-erythritol <=> 2-C-Methyl-D-erythritol 2,4-cyclodiphosphate. 2-Phospho-4-(cytidine 5'-diphospho)-2-C-methyl-D-erythritol <=> 2-C-Methyl-D-erythritol 2,4-cyclodiphosphate + CMP (R05637, EC 4.6.1.12). Catalysed by 2-C-methyl-D-erythritol 2,4-cyclodiphosphate synthase: BH714_21925.
Step 6: 2-C-Methyl-D-erythritol 2,4-cyclodiphosphate <=> 1-Hydroxy-2-methyl-2-butenyl 4-diphosphate. 2-C-Methyl-D-erythritol 2,4-cyclodiphosphate + 2 Reduced ferredoxin <=> 1-Hydroxy-2-methyl-2-butenyl 4-diphosphate + H2O + 2 Oxidized ferredoxin (R08689, EC 1.17.7.1). Catalysed by (E)-4-hydroxy-3-methylbut-2-enyl-diphosphate synthase: BH714_12880. Alternatively: 1-Hydroxy-2-methyl-2-butenyl 4-diphosphate + H2O + Oxidized flavodoxin <=> 2-C-Methyl-D-erythritol 2,4-cyclodiphosphate + Reduced flavodoxin (R10859, EC 1.17.7.3). Catalysed by (E)-4-hydroxy-3-methylbut-2-enyl-diphosphate synthase: BH714_12880.
Step 7: 1-Hydroxy-2-methyl-2-butenyl 4-diphosphate <=> Isopentenyl diphosphate. 1-Hydroxy-2-methyl-2-butenyl 4-diphosphate + 2 Reduced ferredoxin + 2 H+ <=> Isopentenyl diphosphate + 2 Oxidized ferredoxin + H2O (R05884, EC 1.17.7.4). Catalysed by 4-hydroxy-3-methylbut-2-en-1-yl diphosphate reductase: BH714_18100.
Step 8: Isopentenyl diphosphate <=> Dimethylallyl diphosphate (R01123, EC 5.3.3.2). Catalysed by isopentenyl-diphosphate Delta-isomerase: BH714_21330.

## Reaction sequence 8
Step 1: L-Glutamyl-tRNA(Glu) <=> (S)-4-Amino-5-oxopentanoate. Reaction R04109 (BH714_09015), as in step 2 of reaction sequence 1.
Step 2: (S)-4-Amino-5-oxopentanoate <=> 5-Aminolevulinate. Reaction R02272 (BH714_18660), as in step 3 of reaction sequence 1.
Step 3: 5-Aminolevulinate <=> Porphobilinogen. Reaction R00036 (BH714_00510), as in step 4 of reaction sequence 1.
Step 4: Porphobilinogen <=> Hydroxymethylbilane. Reaction R00084 (BH714_23125), as in step 5 of reaction sequence 1.
Step 5: Hydroxymethylbilane <=> Uroporphyrinogen III. Reaction R03165 (BH714_23120), as in step 6 of reaction sequence 1.
Step 6: Uroporphyrinogen III <=> Precorrin 2. 2 S-Adenosyl-L-methionine + Uroporphyrinogen III <=> 2 S-Adenosyl-L-homocysteine + Precorrin 2 (R03194, EC 2.1.1.107). Catalysed by uroporphyrin-III C-methyltransferase / precorrin-2 dehydrogenase / sirohydrochlorin ferrochelatase: BH714_13650, BH714_21890; uroporphyrin-III C-methyltransferase: BH714_23115.
Step 7: Precorrin 2 <=> Sirohydrochlorin. Precorrin 2 + NAD+ <=> Sirohydrochlorin + NADH + H+ (R03947, EC 1.3.1.76). Catalysed by uroporphyrin-III C-methyltransferase / precorrin-2 dehydrogenase / sirohydrochlorin ferrochelatase: BH714_13650, BH714_21890.
Step 8: Sirohydrochlorin <=> Siroheme. Siroheme + 2 H+ <=> Fe2+ + Sirohydrochlorin (R02864, EC 4.99.1.4). Catalysed by uroporphyrin-III C-methyltransferase / precorrin-2 dehydrogenase / sirohydrochlorin ferrochelatase: BH714_13650, BH714_21890.

## Reaction sequence 9
Step 1: Chorismate <=> 4-Hydroxybenzoate. Reaction R01302 (BH714_19035), as in step 1 of reaction sequence 6.
Step 2: 4-Hydroxybenzoate + all-trans-Polyprenyl diphosphate <=> 4-Hydroxy-3-polyprenylbenzoate. Reaction R05000 (BH714_19040), as in step 2 of reaction sequence 6.
Step 3: 4-Hydroxy-3-polyprenylbenzoate <=> 2-Polyprenylphenol. Reaction R04985 (BH714_23285, BH714_11990, BH714_21975), as in step 3 of reaction sequence 6.
Step 4: 2-Polyprenylphenol <=> 2-Polyprenyl-6-hydroxyphenol. 2-Polyprenylphenol + Prephenate + Acceptor <=> 2-Polyprenyl-6-hydroxyphenol + Phenylpyruvate + CO2 + Reduced acceptor (R13439, EC 1.97.1.15). Catalysed by 2-(all-trans-polyprenyl)phenol 6-hydroxylase (prephenate) UbiU: BH714_20000; 2-(all-trans-polyprenyl)phenol 6-hydroxylase (prephenate) UbiV: BH714_19995.
Step 5: 2-Polyprenyl-6-hydroxyphenol <=> 2-Polyprenyl-6-methoxyphenol. Reaction R08769 (BH714_11660), as in step 5 of reaction sequence 6.
Step 6: 2-Polyprenyl-6-methoxyphenol <=> 2-Methoxy-6-all-trans-polyprenyl-1,4-benzoquinol. 2-Polyprenyl-6-methoxyphenol + Prephenate + Acceptor <=> 2-Methoxy-6-all-trans-polyprenyl-1,4-benzoquinol + Phenylpyruvate + CO2 + Reduced acceptor (R13440, EC 1.97.1.15). Catalysed by 2-(all-trans-polyprenyl)phenol 6-hydroxylase (prephenate) UbiU: BH714_20000; 2-(all-trans-polyprenyl)phenol 6-hydroxylase (prephenate) UbiV: BH714_19995.
Step 7: 2-Methoxy-6-all-trans-polyprenyl-1,4-benzoquinol <=> 5-Methoxy-2-methyl-3-(all-trans-polyprenyl)benzene-1,4-diol. Reaction R09737 (BH714_23245), as in step 7 of reaction sequence 6.
Step 8: 5-Methoxy-2-methyl-3-(all-trans-polyprenyl)benzene-1,4-diol <=> 3-Demethylubiquinol. 5-Methoxy-2-methyl-3-(all-trans-polyprenyl)benzene-1,4-diol + Prephenate + Acceptor <=> 3-Demethylubiquinol + Phenylpyruvate + CO2 + Reduced acceptor (R13441, EC 1.97.1.15). Catalysed by 2-(all-trans-polyprenyl)phenol 6-hydroxylase (prephenate) UbiU: BH714_20000; 2-(all-trans-polyprenyl)phenol 6-hydroxylase (prephenate) UbiV: BH714_19995.
Step 9: 3-Demethylubiquinol <=> Ubiquinol. Reaction R12657 (BH714_11660), as in step 9 of reaction sequence 6.

## Reaction sequence 10
Step 1: Phosphoenolpyruvate + D-Erythrose 4-phosphate <=> 2-Dehydro-3-deoxy-D-arabino-heptonate 7-phosphate. Phosphoenolpyruvate + D-Erythrose 4-phosphate + H2O <=> 2-Dehydro-3-deoxy-D-arabino-heptonate 7-phosphate + Orthophosphate (R01826, EC 2.5.1.54). Catalysed by 3-deoxy-7-phosphoheptulonate synthase: BH714_02630, BH714_05505, BH714_22850.
Step 2: 2-Dehydro-3-deoxy-D-arabino-heptonate 7-phosphate <=> 3-Dehydroquinate. 2-Dehydro-3-deoxy-D-arabino-heptonate 7-phosphate <=> 3-Dehydroquinate + Orthophosphate (R03083, EC 4.2.3.4). Catalysed by 3-dehydroquinate synthase: BH714_13685.
Step 3: 3-Dehydroquinate <=> 3-Dehydroshikimate. 3-Dehydroquinate <=> 3-Dehydroshikimate + H2O (R03084, EC 4.2.1.10). Catalysed by 3-dehydroquinate dehydratase II: BH714_19505.
Step 4: 3-Dehydroshikimate <=> Shikimate. Shikimate + NADP+ <=> 3-Dehydroshikimate + NADPH + H+ (R02413, EC 1.1.1.25). Catalysed by shikimate dehydrogenase: BH714_13230.
Step 5: Shikimate <=> Shikimate 3-phosphate. ATP + Shikimate <=> ADP + Shikimate 3-phosphate (R02412, EC 2.7.1.71). Catalysed by shikimate kinase: BH714_00600, BH714_13690.
Step 6: Shikimate 3-phosphate <=> 5-O-(1-Carboxyvinyl)-3-phosphoshikimate. Phosphoenolpyruvate + Shikimate 3-phosphate <=> Orthophosphate + 5-O-(1-Carboxyvinyl)-3-phosphoshikimate (R03460, EC 2.5.1.19). Catalysed by 3-phosphoshikimate 1-carboxyvinyltransferase: BH714_03555.
Step 7: 5-O-(1-Carboxyvinyl)-3-phosphoshikimate <=> Chorismate. 5-O-(1-Carboxyvinyl)-3-phosphoshikimate <=> Chorismate + Orthophosphate (R01714, EC 4.2.3.5). Catalysed by chorismate synthase: BH714_12080.

## Reaction sequence 11
Step 1: Chorismate <=> Anthranilate. Chorismate + Ammonia <=> Anthranilate + Pyruvate + H2O (R00985, EC 4.1.3.27). Catalysed by anthranilate synthase component I: BH714_08415; anthranilate synthase/phosphoribosyltransferase: BH714_08420. Alternatively: Chorismate + L-Glutamine <=> Anthranilate + Pyruvate + L-Glutamate (R00986, EC 4.1.3.27). Catalysed by anthranilate synthase component I: BH714_08415; anthranilate synthase/phosphoribosyltransferase: BH714_08420.
Step 2: Anthranilate <=> N-(5-Phospho-D-ribosyl)anthranilate. N-(5-Phospho-D-ribosyl)anthranilate + Diphosphate <=> Anthranilate + 5-Phospho-alpha-D-ribose 1-diphosphate (R01073, EC 2.4.2.18). Catalysed by anthranilate synthase/phosphoribosyltransferase: BH714_08420.
Step 3: N-(5-Phospho-D-ribosyl)anthranilate <=> 1-(2-Carboxyphenylamino)-1-deoxy-D-ribulose 5-phosphate (R03509, EC 5.3.1.24). Catalysed by indole-3-glycerol phosphate synthase / phosphoribosylanthranilate isomerase: BH714_08425.
Step 4: 1-(2-Carboxyphenylamino)-1-deoxy-D-ribulose 5-phosphate <=> Indoleglycerol phosphate. 1-(2-Carboxyphenylamino)-1-deoxy-D-ribulose 5-phosphate <=> Indoleglycerol phosphate + CO2 + H2O (R03508, EC 4.1.1.48). Catalysed by indole-3-glycerol phosphate synthase / phosphoribosylanthranilate isomerase: BH714_08425.
Step 5: Indoleglycerol phosphate <=> L-Tryptophan. L-Serine + Indoleglycerol phosphate <=> L-Tryptophan + D-Glyceraldehyde 3-phosphate + H2O (R02722, EC 4.2.1.20). Catalysed by tryptophan synthase alpha chain: BH714_08435; tryptophan synthase beta chain: BH714_08430.

## Reaction sequence 12
Step 1: Acetyl-CoA + Oxaloacetate <=> Citrate. Citrate + CoA <=> Acetyl-CoA + H2O + Oxaloacetate (R00351, EC 2.3.3.1). Catalysed by citrate synthase: BH714_02465.
Step 2: Citrate <=> cis-Aconitate. Citrate <=> cis-Aconitate + H2O (R01325, EC 4.2.1.3). Catalysed by aconitate hydratase 2 / 2-methylisocitrate dehydratase: BH714_18520; aconitate hydratase A / 2-methylisocitrate dehydratase: BH714_08350.
Step 3: cis-Aconitate <=> Isocitrate. Isocitrate <=> cis-Aconitate + H2O (R01900, EC 4.2.1.3). Catalysed by aconitate hydratase 2 / 2-methylisocitrate dehydratase: BH714_18520; aconitate hydratase A / 2-methylisocitrate dehydratase: BH714_08350.
Step 4: Isocitrate <=> Glyoxylate. Isocitrate <=> Succinate + Glyoxylate (R00479, EC 4.1.3.1). Catalysed by isocitrate/methylisocitrate lyase: BH714_18920.
Step 5: Acetyl-CoA + Glyoxylate <=> (S)-Malate. (S)-Malate + CoA <=> Acetyl-CoA + H2O + Glyoxylate (R00472, EC 2.3.3.9). Catalysed by malate synthase: BH714_18915.
Step 6: (S)-Malate <=> Oxaloacetate. (S)-Malate + NAD+ <=> Oxaloacetate + NADH + H+ (R00342, EC 1.1.1.37). Catalysed by malate dehydrogenase: BH714_19615.

## Reaction sequence 13
Step 1: L-Aspartate <=> 4-Phospho-L-aspartate. ATP + L-Aspartate <=> ADP + 4-Phospho-L-aspartate (R00480, EC 2.7.2.4). Catalysed by aspartate kinase: BH714_18960; bifunctional aspartokinase / homoserine dehydrogenase 1: BH714_18000; bifunctional aspartokinase / homoserine dehydrogenase 2: BH714_14575.
Step 2: 4-Phospho-L-aspartate <=> L-Aspartate 4-semialdehyde. L-Aspartate 4-semialdehyde + Orthophosphate + NADP+ <=> 4-Phospho-L-aspartate + NADPH + H+ (R02291, EC 1.2.1.11). Catalysed by aspartate-semialdehyde dehydrogenase: BH714_06445, BH714_13880.
Step 3: L-Aspartate 4-semialdehyde <=> L-Homoserine. L-Homoserine + NAD+ <=> L-Aspartate 4-semialdehyde + NADH + H+ (R01773, EC 1.1.1.3). Catalysed by bifunctional aspartokinase / homoserine dehydrogenase 1: BH714_18000; bifunctional aspartokinase / homoserine dehydrogenase 2: BH714_14575. Alternatively: L-Homoserine + NADP+ <=> L-Aspartate 4-semialdehyde + NADPH + H+ (R01775, EC 1.1.1.3). Catalysed by bifunctional aspartokinase / homoserine dehydrogenase 1: BH714_18000; bifunctional aspartokinase / homoserine dehydrogenase 2: BH714_14575.
Step 4: L-Homoserine <=> O-Phospho-L-homoserine. ATP + L-Homoserine <=> ADP + O-Phospho-L-homoserine (R01771, EC 2.7.1.39). Catalysed by homoserine kinase: BH714_18005.
Step 5: O-Phospho-L-homoserine <=> L-Threonine. O-Phospho-L-homoserine + H2O <=> L-Threonine + Orthophosphate (R01466, EC 4.2.3.1). Catalysed by threonine synthase: BH714_18010.

## Reaction sequence 14
Step 1: D-Glucose 1-phosphate <=> ADP-glucose. ATP + D-Glucose 1-phosphate <=> Diphosphate + ADP-glucose (R00948, EC 2.7.7.27). Catalysed by glucose-1-phosphate adenylyltransferase: BH714_13865.
Step 2: ADP-glucose <=> Amylose. ADP-glucose + Amylose <=> ADP + Amylose (R02421, EC 2.4.1.21). Catalysed by starch synthase: BH714_13860.
Step 3: Amylose <=> Starch (R02110, EC 2.4.1.18). Catalysed by 1,4-alpha-glucan branching enzyme: BH714_13875.
Step 4: Starch <=> Maltodextrin. Starch + n H2O <=> (n+1) Maltodextrin (R11261, EC 3.2.1.68). Catalysed by isoamylase: BH714_07455.
Step 5: Maltodextrin <=> 1-alpha-D-[(1->4)-alpha-D-Glucosyl](n-1)-alpha-D-glucopyranoside (R01824, EC 5.4.99.15). Catalysed by (1->4)-alpha-D-glucan 1-alpha-D-glucosylmutase: BH714_07460.
Step 6: 1-alpha-D-[(1->4)-alpha-D-Glucosyl](n-1)-alpha-D-glucopyranoside <=> alpha,alpha-Trehalose. 1-alpha-D-[(1->4)-alpha-D-Glucosyl](n-1)-alpha-D-glucopyranoside + H2O <=> alpha,alpha-Trehalose + Maltodextrin (R11256, EC 3.2.1.141). Catalysed by maltooligosyltrehalose trehalohydrolase: BH714_07465.

## Reaction sequence 15
Step 1: L-Valine <=> 3-Methyl-2-oxobutanoic acid. Reaction R01214 (BH714_22975), as in step 5 of reaction sequence 2.

This pathway is Biosynthesis of secondary metabolites - Enterobacter ludwigii EN-119.
KEGG pathway elg01110
Class: Pathway map
